# Tryptophan metabolism - Methanosarcina sp. Kolksee
KEGG pathway mek00380
Organism: Methanosarcina sp. Kolksee (Prokaryotes > Archaea > Methanobacteriota > Methanosarcina)
Derived from the reference map by orthology, which does not show that the pathway is active here.
Class: Metabolism > Amino acid metabolism

Reactions
* L-Formylkynurenine => L-Kynurenine. L-Formylkynurenine + H2O <=> Formate + L-Kynurenine (R01959, EC 3.5.1.9). Catalysed by arylformamidase: MSKOL_0663.
* 3-Hydroxyanthranilate => Cinnavalininate. 2 3-Hydroxyanthranilate + 4 Oxygen <=> Cinnavalininate + 2 Superoxide + 2 Hydrogen peroxide + 2 H+ (R02670, EC 1.11.1.21). Catalysed by catalase-peroxidase: MSKOL_3033.
* Indolepyruvate => Indole-3-acetaldehyde. Indolepyruvate <=> Indole-3-acetaldehyde + CO2 (R01974, EC 4.1.1.74). Catalysed by indolepyruvate decarboxylase: MSKOL_0516.
* Formylanthranilate => Anthranilate. Formylanthranilate + H2O <=> Formate + Anthranilate (R00988, EC 3.5.1.9). Catalysed by arylformamidase: MSKOL_0663.
* Acetoacetyl-CoA => Acetyl-CoA. 2 Acetyl-CoA <=> CoA + Acetoacetyl-CoA (R00238, EC 2.3.1.9). Catalysed by acetyl-CoA C-acetyltransferase: MSKOL_2879.
* 5-Hydroxy-N-formylkynurenine => 5-Hydroxykynurenine. 5-Hydroxy-N-formylkynurenine + H2O <=> 5-Hydroxykynurenine + Formate (R04911, EC 3.5.1.9). Catalysed by arylformamidase: MSKOL_0663.
